De Novo Triacylglycerol Biosynthesis TG(i-22:0/a-13:0/a-15:0) (SMP0107886, PW108927)

Organism: Rattus norvegicus
Category: Metabolic

Summary:
A triglyceride (TG, triacylglycerol, TAG, or triacylglyceride) is an ester derived from glycerol and three fatty acids. Triglycerides are the main constituents of body fat in humans and other animals, as well as vegetable fat. They are also present in the blood to enable the bidirectional transference of adipose fat and blood glucose from the liver, and are a major component of human skin oils (Wikipedia). De novo biosynthesis of triglycerides is also known as the phosphatidic acid pathway, and it is mainly associated with the liver and adipose tissue. All membrane-localized enzymes are coloured dark green in the image. First, dihydroxyacetone phosphate (or glycerone phosphate) from glycolysis is used by the cytosolic enzyme glycerol-3-phosphate dehydrogenase [NAD(+)] to synthesize sn-glycerol 3-phosphate. Second, the mitochondrial outer membrane enzyme glycerol-3-phosphate acyltransferase esterifies an acyl-group to the sn-1 position of sn-glycerol 3-phosphate to form 1-acyl-sn-glycerol 3-phosphate (lysophosphatidic acid or LPA). The next three steps are localized to the endoplasmic reticulum membrane. The enzyme 1-acyl-sn-glycerol-3-phosphate acyltransferase converts LPA into phosphatidic acid (1,2-diacyl-sn-glycerol 3-phosphate) by esterifying an acyl-group to the sn-2 position of the glycerol backbone. Next, magnesium-dependent phosphatidate phosphatase catalyzes the conversion of phosphatidic acid into diacylglycerol. Last, the enzyme diacylglycerol O-acyltransferase synthesizes triacylglycerol from diacylglycerol and a fatty acyl-CoA.

Proteins:
Glycerol-3-phosphate dehydrogenase [NAD(+)] (Gpd1l, D3ZAP9); Glycerol-3-phosphate acyltransferase 2, mitochondrial (Gpat2, D3ZI76); 1-acylglycerol-3-phosphate O-acyltransferase 1; Lipin 2; Diacylglycerol O-acyltransferase 1 (Dgat1, Q9ERM3)

Metabolites:
Anteisopentadecanoyl-CoA; Anteisotridecanoyl-CoA; Coenzyme A; DG(i-22:0/a-13:0/0:0); Dihydroxyacetone phosphate; Glycerol 3-phosphate; Hydrogen Ion; Isodocosanoyl-CoA; LPA(i-22:0/0:0); NAD; NADH; PA(i-22:0/a-13:0); Phosphate; TG(i-22:0/a-13:0/a-15:0); Water

Steps:
1. NADH + Dihydroxyacetone phosphate + Hydrogen Ion => NAD + Glycerol 3-phosphate; catalyst: Glycerol-3-phosphate dehydrogenase [NAD(+)], cytoplasmic (Gpd1l)
2. Isodocosanoyl-CoA + Glycerol 3-phosphate => Coenzyme A + LPA(i-22:0/0:0); catalyst: Glycerol-3-phosphate acyltransferase 2, mitochondrial (Gpat2)
3. Transport: LPA(i-22:0/0:0) [Mitochondrial Outer Membrane] => LPA(i-22:0/0:0) [Endoplasmic Reticulum Membrane]
4. Anteisotridecanoyl-CoA + LPA(i-22:0/0:0) => Coenzyme A + PA(i-22:0/a-13:0); catalyst: 1-acylglycerol-3-phosphate O-acyltransferase 1
5. PA(i-22:0/a-13:0) + Water => DG(i-22:0/a-13:0/0:0) + Phosphate; catalyst: Lipin 2
6. Anteisopentadecanoyl-CoA + DG(i-22:0/a-13:0/0:0) => TG(i-22:0/a-13:0/a-15:0) + Coenzyme A; catalyst: Diacylglycerol O-acyltransferase (Dgat1)

Linked pathways:
Glycolysis via Dihydroxyacetone phosphate